Biosynthesis of secondary metabolites - Proteus sp. NMG38-2 (part 2 of 2)
KEGG pathway pron01110
Organism: Proteus sp. NMG38-2 (Prokaryotes > Bacteria > Enterobacteria > Proteus)
Derived from the reference map by orthology, which does not show that the pathway is active here.
Only part of this genome's gene assignments is listed here.

Further reactions:
Hydroxypyruvate <=> D-Glycerate. D-Glycerate + NAD+ <=> Hydroxypyruvate + NADH + H+ (R01388, EC 1.1.1.81). Catalysed by glyoxylate/hydroxypyruvate/2-ketogluconate reductase: ghrB (LG402_14520); glyoxylate/hydroxypyruvate reductase: ghrA (LG402_10830).
Hydroxypyruvate <=> D-Glycerate. D-Glycerate + NADP+ <=> Hydroxypyruvate + NADPH + H+ (R01392, EC 1.1.1.79, 1.1.1.81). Catalysed by glyoxylate/hydroxypyruvate/2-ketogluconate reductase: ghrB; glyoxylate/hydroxypyruvate reductase: ghrA.
Glycine <=> Ammonia. Glycine + Tetrahydrofolate + NAD+ <=> 5,10-Methylenetetrahydrofolate + Ammonia + CO2 + NADH + H+ (R01221, EC 1.4.1.27). Catalysed by glycine cleavage system P protein (glycine dehydrogenase): gcvP (LG402_14670); dihydrolipoyl dehydrogenase: lpdA (LG402_14785); glycine cleavage system T protein (aminomethyltransferase): gcvT (LG402_14680); glycine cleavage system H protein: gcvH (LG402_14675).
3,4-Dihydroxy-L-phenylalanine <=> 4,5-seco-Dopa. 3,4-Dihydroxy-L-phenylalanine + Oxygen <=> 4,5-seco-Dopa (R08836, EC 1.13.11.-). Catalysed by 4,5-DOPA dioxygenase extradiol: ygiD (LG402_17365).
Anthraniloyl-CoA <=> 2-Methylquinolin-4-ol. Anthraniloyl-CoA + 2 Malonyl-CoA <=> 2-Methylquinolin-4-ol + 3 CO2 + 3 CoA (R12049, EC 2.3.1.-). Catalysed by acyl carrier protein: acpP (LG402_07520).
Indoleglycerol phosphate <=> Indole. Indoleglycerol phosphate <=> Indole + D-Glyceraldehyde 3-phosphate (R02340, EC 4.2.1.20). Catalysed by tryptophan synthase alpha chain: trpA (LG402_09040).
L-Methionine <=> S-Adenosyl-L-methionine. Orthophosphate + Diphosphate + S-Adenosyl-L-methionine <=> ATP + L-Methionine + H2O (R00177, EC 2.5.1.6). Catalysed by S-adenosylmethionine synthetase: metK (LG402_15030).
Indoleglycerol phosphate <=> L-Tryptophan. L-Serine + Indoleglycerol phosphate <=> L-Tryptophan + D-Glyceraldehyde 3-phosphate + H2O (R02722, EC 4.2.1.20). Catalysed by tryptophan synthase alpha chain: trpA.
L-Arogenate <=> L-Phenylalanine. L-Arogenate <=> L-Phenylalanine + H2O + CO2 (R00691, EC 4.2.1.51). Catalysed by chorismate mutase / prephenate dehydratase: pheA.
L-Glutamate + L-Cysteine => gamma-L-Glutamyl-L-cysteine. ATP + L-Glutamate + L-Cysteine <=> ADP + Orthophosphate + gamma-L-Glutamyl-L-cysteine (R00894, EC 6.3.2.2). Catalysed by glutamate---cysteine ligase: gshA (LG402_04980).
trans,trans-Farnesyl diphosphate <=> di-trans,poly-cis-Undecaprenyl diphosphate. trans,trans-Farnesyl diphosphate + 8 Isopentenyl diphosphate <=> di-trans,poly-cis-Undecaprenyl diphosphate + 8 Diphosphate (R06447, EC 2.5.1.31). Catalysed by undecaprenyl diphosphate synthase: ispU (LG402_17010).
trans,trans-Farnesyl diphosphate <=> all-trans-Octaprenyl diphosphate. trans,trans-Farnesyl diphosphate + 5 Isopentenyl diphosphate <=> all-trans-Octaprenyl diphosphate + 5 Diphosphate (R09248, EC 2.5.1.90). Catalysed by octaprenyl-diphosphate synthase: ispB (LG402_01430).
Acetyl-CoA <=> Malonyl-CoA. ATP + Acetyl-CoA + HCO3- <=> ADP + Orthophosphate + Malonyl-CoA (R00742, EC 6.4.1.2). Catalysed by acetyl-CoA carboxylase, biotin carboxylase subunit: accC (LG402_02635); acetyl-CoA carboxylase carboxyl transferase subunit beta: accD (LG402_13410); acetyl-CoA carboxylase biotin carboxyl carrier protein: accB (LG402_02640).
Acetate <=> Acetyl-CoA. ATP + Acetate + CoA <=> AMP + Diphosphate + Acetyl-CoA (R00235, EC 6.2.1.1). Catalysed by acetyl-CoA synthetase: acs (LG402_20175).
Propanoyl-CoA + Acetyl-CoA <=> 2-Methylacetoacetyl-CoA. Propanoyl-CoA + Acetyl-CoA <=> CoA + 2-Methylacetoacetyl-CoA (R00927, EC 2.3.1.16). Catalysed by acetyl-CoA acyltransferase: fadA, fadI.
Malonyl-CoA <=> Dodecanoyl-[acyl-carrier protein]. Malonyl-CoA + Acetyl-CoA <=> Dodecanoyl-[acyl-carrier protein] (R11671). Catalysed by enoyl-[acyl-carrier protein] reductase I: fabI (LG402_08830).
Oxaloacetate <=> Phosphoenolpyruvate. ATP + Oxaloacetate <=> ADP + Phosphoenolpyruvate + CO2 (R00341, EC 4.1.1.49). Catalysed by phosphoenolpyruvate carboxykinase (ATP): pckA (LG402_20080).
Phosphoenolpyruvate + Glycerone <=> Pyruvate + Glycerone phosphate (R01012, EC 2.7.1.121). Catalysed by phosphoenolpyruvate---glycerone phosphotransferase subunit DhaK: dhaK (LG402_10205), dhaK (LG402_17715).
Pyruvate <=> Phosphoenolpyruvate. ATP + Pyruvate <=> ADP + Phosphoenolpyruvate (R00200, EC 2.7.1.40). Catalysed by pyruvate kinase: pykF (LG402_08680), pyk (LG402_10685), pyk (LG402_17780).
Pyruvate <=> Acetyl-CoA. Pyruvate + CoA + NAD+ <=> Acetyl-CoA + CO2 + NADH + H+ (R00209, EC 1.2.1.104). Catalysed by pyruvate dehydrogenase E1 component: aceE (LG402_14795); dihydrolipoyl dehydrogenase: lpdA; pyruvate dehydrogenase E2 component (dihydrolipoyllysine-residue acetyltransferase): aceF (LG402_14790).
Dimethylallyl diphosphate <=> tRNA containing 6-isopentenyladenosine. Dimethylallyl diphosphate + tRNA adenine <=> Diphosphate + tRNA containing 6-isopentenyladenosine (R01122, EC 2.5.1.75). Catalysed by tRNA dimethylallyltransferase: miaA (LG402_01225).
(S)-2-Acetolactate <=> (R)-Acetoin. (S)-2-Acetolactate <=> (R)-Acetoin + CO2 (R02948, EC 4.1.1.5). Catalysed by acetolactate decarboxylase: budA (LG402_10910).
L-Valine <=> 3-Methyl-2-oxobutanoic acid. L-Valine + Pyruvate <=> 3-Methyl-2-oxobutanoic acid + L-Alanine (R01215, EC 2.6.1.66). Catalysed by alanine-synthesizing transaminase: LG402_13260.
2-Oxoglutarate <=> Succinyl-CoA. 2-Oxoglutarate + CoA + NAD+ <=> Succinyl-CoA + CO2 + NADH + H+ (R08549, EC 1.2.1.105). Catalysed by 2-oxoglutarate dehydrogenase E1 component: sucA (LG402_05585); dihydrolipoyl dehydrogenase: lpdA; 2-oxoglutarate dehydrogenase E2 component (dihydrolipoamide succinyltransferase): odhB (LG402_05590).
L-Glutamate <=> 2-Oxoglutarate. 2 L-Glutamate + NADP+ <=> L-Glutamine + 2-Oxoglutarate + NADPH + H+ (R00114, EC 1.4.1.13). Catalysed by glutamate synthase (NADPH) large chain: gltB (LG402_02885).
L-Glutamate <=> L-Glutamyl 5-phosphate. ATP + L-Glutamate <=> ADP + L-Glutamyl 5-phosphate (R00239, EC 2.7.2.11). Catalysed by glutamate 5-kinase: proB (LG402_04910).
L-Glutamate <=> N-Acetyl-L-glutamate. Acetyl-CoA + L-Glutamate <=> CoA + N-Acetyl-L-glutamate (R00259, EC 2.3.1.1). Catalysed by amino-acid N-acetyltransferase: argA (LG402_17160).
N-Acetyl-L-glutamate <=> N-Acetyl-L-glutamate 5-phosphate. ATP + N-Acetyl-L-glutamate <=> ADP + N-Acetyl-L-glutamate 5-phosphate (R02649, EC 2.7.2.8). Catalysed by acetylglutamate kinase: argB (LG402_00520).
Uroporphyrinogen I <=> Coproporphyrinogen I. Uroporphyrinogen I <=> Coproporphyrinogen I + 4 CO2 (R04972, EC 4.1.1.37). Catalysed by uroporphyrinogen decarboxylase: hemE.
Heme <=> Heme O. Heme + H2O + trans,trans-Farnesyl diphosphate <=> Heme O + Diphosphate (R07411, EC 2.5.1.141). Catalysed by heme o synthase: cyoE (LG402_03635).
3-Phospho-D-glycerate <=> 3-Phospho-D-glyceroyl phosphate. ATP + 3-Phospho-D-glycerate <=> ADP + 3-Phospho-D-glyceroyl phosphate (R01512, EC 2.7.2.3). Catalysed by phosphoglycerate kinase: pgk (LG402_04410).
3-Phospho-D-glycerate <=> 3-Phosphonooxypyruvate. 3-Phospho-D-glycerate + NAD+ <=> 3-Phosphonooxypyruvate + NADH + H+ (R01513, EC 1.1.1.95). Catalysed by D-3-phosphoglycerate dehydrogenase / 2-oxoglutarate reductase: serA (LG402_14735).
L-Serine <=> Pyruvate. L-Serine <=> Pyruvate + Ammonia (R00220, EC 4.3.1.19). Catalysed by threonine dehydratase: ilvA (LG402_00925).
L-Serine <=> O-Phospho-L-serine. O-Phospho-L-serine + H2O <=> L-Serine + Orthophosphate (R00582, EC 3.1.3.3). Catalysed by phosphoserine phosphatase: serB (LG402_17940).
O-Phospho-L-serine <=> 3-Phosphonooxypyruvate. O-Phospho-L-serine + 2-Oxoglutarate <=> 3-Phosphonooxypyruvate + L-Glutamate (R04173, EC 2.6.1.52). Catalysed by phosphoserine aminotransferase: serC (LG402_06590).
L-Cystathionine <=> L-Homocysteine. L-Cystathionine + H2O <=> L-Homocysteine + Ammonia + Pyruvate (R01286, EC 4.4.1.13). Catalysed by cysteine-S-conjugate beta-lyase: metC (LG402_03305), metC (LG402_05980); cysteine-S-conjugate beta-lyase: LG402_09745.
L-Homocysteine <=> L-Methionine. 5-Methyltetrahydrofolate + L-Homocysteine <=> Tetrahydrofolate + L-Methionine (R00946, EC 2.1.1.13). Catalysed by 5-methyltetrahydrofolate--homocysteine methyltransferase: metH (LG402_18785).
2-(2'-Methylthio)ethylmalic acid <=> 3-(2'-Methylthio)ethylmalic acid (R08620, EC 4.2.1.170). Catalysed by 3-isopropylmalate/(R)-2-methylmalate dehydratase large subunit: leuC.
2-Oxo-5-methylthiopentanoic acid <=> Homomethionine. 2-Oxo-5-methylthiopentanoic acid + L-Amino acid <=> Homomethionine + 2-Oxo acid (R08622, EC 2.6.1.-). Catalysed by branched-chain amino acid aminotransferase: LG402_00915.
L-Homocysteine <=> L-Methionine. 5-Methyltetrahydropteroyltri-L-glutamate + L-Homocysteine <=> Tetrahydropteroyltri-L-glutamate + L-Methionine (R04405, EC 2.1.1.14). Catalysed by 5-methyltetrahydropteroyltriglutamate--homocysteine methyltransferase: metE (LG402_02060).
D-Glycerate <=> 2-Phospho-D-glycerate. D-Glycerate + ATP <=> 2-Phospho-D-glycerate + ADP (R08572, EC 2.7.1.165). Catalysed by glycerate 2-kinase: LG402_02515.
2-Phospho-D-glycerate <=> Phosphoenolpyruvate. 2-Phospho-D-glycerate <=> Phosphoenolpyruvate + H2O (R00658, EC 4.2.1.11). Catalysed by enolase 1/2/3: eno (LG402_04310).
2-Phospho-D-glycerate <=> 3-Phospho-D-glycerate (R01518, EC 5.4.2.11). Catalysed by 2,3-bisphosphoglycerate-dependent phosphoglycerate mutase: gpmA (LG402_05735); 2,3-bisphosphoglycerate-dependent phosphoglycerate mutase: gpmB (LG402_03120).
Ammonia <=> L-Glutamine. L-Glutamine + H2O <=> L-Glutamate + Ammonia (R00256, EC 3.5.1.2, 6.3.5.5). Catalysed by glutaminase: glsB (LG402_04715); carbamoyl-phosphate synthase large subunit: carB; carbamoyl-phosphate synthase small subunit: carA.
L-Proline <=> (S)-1-Pyrroline-5-carboxylate. L-Proline + NAD+ <=> (S)-1-Pyrroline-5-carboxylate + NADH + H+ (R01248, EC 1.5.1.2). Catalysed by pyrroline-5-carboxylate reductase: proC (LG402_04745).
L-Proline <=> (S)-1-Pyrroline-5-carboxylate. L-Proline + NADP+ <=> (S)-1-Pyrroline-5-carboxylate + NADPH + H+ (R01251, EC 1.5.1.2). Catalysed by pyrroline-5-carboxylate reductase: proC.
L-Proline <=> (S)-1-Pyrroline-5-carboxylate. L-Proline + Quinone <=> (S)-1-Pyrroline-5-carboxylate + Hydroquinone (R01253, EC 1.5.5.2). Catalysed by RHH-type transcriptional regulator, proline utilization regulon repressor / proline dehydrogenase / delta 1-pyrroline-5-carboxylate dehydrogenase: putA (LG402_12130).
ATP + Glycerol <=> ADP + sn-Glycerol 3-phosphate (R00847, EC 2.7.1.30). Catalysed by glycerol kinase: glpK (LG402_00390).
Links Triacylglycerol and 1,2-Diacyl-sn-glycerol. Triacylglycerol + H2O <=> 1,2-Diacyl-sn-glycerol + Fatty acid (R02250, EC 3.1.1.3). Catalysed by triacylglycerol lipase: LG402_08280.
CDP-diacylglycerol <=> Phosphatidylserine. CDP-diacylglycerol + L-Serine <=> CMP + Phosphatidylserine (R01800, EC 2.7.8.8). Catalysed by CDP-diacylglycerol---serine O-phosphatidyltransferase: pssA (LG402_05120).
Phosphatidylserine <=> Phosphatidylethanolamine. Phosphatidylserine <=> Phosphatidylethanolamine + CO2 (R02055, EC 4.1.1.65). Catalysed by phosphatidylserine decarboxylase: asd (LG402_01175).
Phosphatidate <=> 1-Acyl-sn-glycerol 3-phosphate. Phosphatidate + CoA <=> 1-Acyl-sn-glycerol 3-phosphate + Acyl-CoA (R02241, EC 2.3.1.51). Catalysed by 1-acyl-sn-glycerol-3-phosphate acyltransferase: LG402_17315.
Phosphatidylcholine <=> (9Z,12Z,15Z)-Octadecatrienoic acid. Phosphatidylcholine + H2O <=> 1-Acyl-sn-glycero-3-phosphocholine + (9Z,12Z,15Z)-Octadecatrienoic acid (R07859, EC 3.1.1.4). Catalysed by phospholipase A1/A2: pldA (LG402_01125).
Phosphatidylcholine <=> (9Z,12Z,15Z)-Octadecatrienoic acid. Phosphatidylcholine + H2O <=> 2-Acyl-sn-glycero-3-phosphocholine + (9Z,12Z,15Z)-Octadecatrienoic acid (R07860, EC 3.1.1.32). Catalysed by phospholipase A1/A2: pldA.
ADP <=> ATP. ATP + NDP <=> ADP + Nucleoside triphosphate (R00331, EC 2.7.4.6). Catalysed by nucleoside-diphosphate kinase: ndk (LG402_13850).
N-Acetyl-L-glutamate 5-semialdehyde <=> N-Acetyl-L-glutamate 5-phosphate. N-Acetyl-L-glutamate 5-semialdehyde + Orthophosphate + NADP+ <=> N-Acetyl-L-glutamate 5-phosphate + NADPH + H+ (R03443, EC 1.2.1.38). Catalysed by N-acetyl-gamma-glutamyl-phosphate reductase: argC (LG402_00515).
sn-Glycerol 3-phosphate <=> Glycerone phosphate. sn-Glycerol 3-phosphate + NAD+ <=> Glycerone phosphate + NADH + H+ (R00842, EC 1.1.1.94). Catalysed by glycerol-3-phosphate dehydrogenase (NAD(P)+): gpsA (LG402_00235).
sn-Glycerol 3-phosphate <=> Glycerone phosphate. sn-Glycerol 3-phosphate + NADP+ <=> Glycerone phosphate + NADPH + H+ (R00844, EC 1.1.1.94). Catalysed by glycerol-3-phosphate dehydrogenase (NAD(P)+): gpsA.
sn-Glycerol 3-phosphate <=> Glycerone phosphate. sn-Glycerol 3-phosphate + FAD <=> Glycerone phosphate + FADH2 (R00848, EC 1.1.5.3). Catalysed by glycerol-3-phosphate dehydrogenase: glpA (LG402_02430), glpD (LG402_19590); glycerol-3-phosphate dehydrogenase subunit B: glpB (LG402_02435).
sn-Glycerol 3-phosphate <=> 1-Acyl-sn-glycerol 3-phosphate. sn-Glycerol 3-phosphate + Acyl-CoA <=> 1-Acyl-sn-glycerol 3-phosphate + CoA (R00851, EC 2.3.1.15). Catalysed by glycerol-3-phosphate O-acyltransferase: plsB (LG402_18750).
D-Ribulose 5-phosphate <=> D-Xylulose 5-phosphate (R01529, EC 5.1.3.1). Catalysed by ribulose-phosphate 3-epimerase: rpe (LG402_20150).
2-Polyprenyl-6-methoxyphenol <=> 2-Polyprenyl-6-methoxy-1,4-benzoquinone. 2-Polyprenyl-6-methoxyphenol + Oxygen <=> 2-Polyprenyl-6-methoxy-1,4-benzoquinone + H2O (R08773, EC 1.14.13.-). Catalysed by 2-octaprenyl-6-methoxyphenol hydroxylase: ubiH.
2-Polyprenyl-3-methyl-6-methoxy-1,4-benzoquinone <=> 2-Polyprenyl-3-methyl-5-hydroxy-6-methoxy-1,4-benzoquinone. 2-Polyprenyl-3-methyl-6-methoxy-1,4-benzoquinone + Reduced acceptor + Oxygen <=> 2-Polyprenyl-3-methyl-5-hydroxy-6-methoxy-1,4-benzoquinone + Acceptor + H2O (R08775, EC 1.14.13.-). Catalysed by 3-demethoxyubiquinol 3-hydroxylase: ubiF.
D-Fructose 6-phosphate <=> D-Fructose 1,6-bisphosphate. ATP + D-Fructose 6-phosphate <=> ADP + D-Fructose 1,6-bisphosphate (R00756, EC 2.7.1.11). Catalysed by 6-phosphofructokinase 1: pfkA (LG402_00355).
D-Fructose 1,6-bisphosphate <=> Glycerone phosphate + D-Glyceraldehyde 3-phosphate (R01068, EC 4.1.2.13). Catalysed by fructose-bisphosphate aldolase, class II: fbaA (LG402_04415); fructose-bisphosphate aldolase, class I: fbaB (LG402_11930).
D-Glyceraldehyde 3-phosphate <=> Glycerone phosphate (R01015, EC 5.3.1.1). Catalysed by triosephosphate isomerase (TIM): tpiA (LG402_00365).
D-Glyceraldehyde 3-phosphate <=> 3-Phospho-D-glyceroyl phosphate. D-Glyceraldehyde 3-phosphate + Orthophosphate + NAD+ <=> 3-Phospho-D-glyceroyl phosphate + NADH + H+ (R01061, EC 1.2.1.12). Catalysed by glyceraldehyde 3-phosphate dehydrogenase (phosphorylating): gapA (LG402_11350).
D-Glyceraldehyde 3-phosphate + D-Fructose 6-phosphate <=> D-Erythrose 4-phosphate + D-Xylulose 5-phosphate. D-Fructose 6-phosphate + D-Glyceraldehyde 3-phosphate <=> D-Erythrose 4-phosphate + D-Xylulose 5-phosphate (R01067, EC 2.2.1.1). Catalysed by transketolase: tkt (LG402_04400).
D-Glyceraldehyde 3-phosphate + Sedoheptulose 7-phosphate <=> D-Xylulose 5-phosphate + D-Ribose 5-phosphate. Sedoheptulose 7-phosphate + D-Glyceraldehyde 3-phosphate <=> D-Ribose 5-phosphate + D-Xylulose 5-phosphate (R01641, EC 2.2.1.1). Catalysed by transketolase: tkt.
D-Ribose 5-phosphate <=> 5-Phospho-alpha-D-ribose 1-diphosphate. ATP + D-Ribose 5-phosphate <=> AMP + 5-Phospho-alpha-D-ribose 1-diphosphate (R01049, EC 2.7.6.1). Catalysed by ribose-phosphate pyrophosphokinase: prs (LG402_10885).
D-Ribose 5-phosphate <=> D-Ribulose 5-phosphate (R01056, EC 5.3.1.6). Catalysed by ribose 5-phosphate isomerase A: rpiA (LG402_14740).
D-Glyceraldehyde 3-phosphate + Sedoheptulose 7-phosphate <=> D-Erythrose 4-phosphate + D-Fructose 6-phosphate. Sedoheptulose 7-phosphate + D-Glyceraldehyde 3-phosphate <=> D-Erythrose 4-phosphate + D-Fructose 6-phosphate (R08575, EC 2.2.1.2). Catalysed by transaldolase: tal (LG402_03165).
D-Fructose 6-phosphate <=> D-Fructose 1,6-bisphosphate. D-Fructose 1,6-bisphosphate + H2O <=> D-Fructose 6-phosphate + Orthophosphate (R00762, EC 3.1.3.11). Catalysed by fructose-1,6-bisphosphatase II: glpX (LG402_11490); fructose-1,6-bisphosphatase I: fbp (LG402_01395).
2-Oxoadipate <=> Glutaryl-CoA. 2-Oxoadipate + CoA + NAD+ <=> Glutaryl-CoA + CO2 + NADH + H+ (R01933, EC 1.2.1.-). Catalysed by dihydrolipoyl dehydrogenase: lpdA; 2-oxoglutarate dehydrogenase E2 component (dihydrolipoamide succinyltransferase): odhB.
Indole <=> L-Tryptophan. L-Serine + Indole <=> L-Tryptophan + H2O (R00674, EC 4.2.1.20). Catalysed by tryptophan synthase alpha chain: trpA.
L-Arginine <=> Agmatine. L-Arginine <=> Agmatine + CO2 (R00566, EC 4.1.1.19). Catalysed by arginine decarboxylase: speA (LG402_15025).
Agmatine <=> Putrescine. Agmatine + H2O <=> Putrescine + Urea (R01157, EC 3.5.3.11). Catalysed by agmatinase: speB (LG402_15020).
Prephenate <=> 3-(4-Hydroxyphenyl)pyruvate. Prephenate + NAD+ <=> 3-(4-Hydroxyphenyl)pyruvate + CO2 + NADH + H+ (R01728, EC 1.3.1.12). Catalysed by chorismate mutase / prephenate dehydrogenase: tyrA.
Isocitrate <=> Oxalosuccinate. Isocitrate + NADP+ <=> Oxalosuccinate + NADPH + H+ (R01899, EC 1.1.1.42). Catalysed by isocitrate dehydrogenase: icd (LG402_07680).
Oxalosuccinate <=> 2-Oxoglutarate. Oxalosuccinate <=> 2-Oxoglutarate + CO2 (R00268, EC 1.1.1.42). Catalysed by isocitrate dehydrogenase: icd.
(S)-Malate <=> Fumarate. (S)-Malate <=> Fumarate + H2O (R01082, EC 4.2.1.2). Catalysed by fumarate hydratase, class II: fumC (LG402_09250).
D-Glucose 1-phosphate <=> alpha-D-Glucose 6-phosphate (R00959, EC 5.4.2.2). Catalysed by phosphoglucomutase: pgm (LG402_05495).
alpha-D-Glucose 6-phosphate <=> beta-D-Glucose 6-phosphate (R02739, EC 5.3.1.9). Catalysed by glucose-6-phosphate isomerase: pgi (LG402_18765).
beta-D-Glucose 6-phosphate <=> D-Glucono-1,5-lactone 6-phosphate. beta-D-Glucose 6-phosphate + NADP+ <=> D-Glucono-1,5-lactone 6-phosphate + NADPH + H+ (R02736, EC 1.1.1.363, 1.1.1.49). Catalysed by glucose-6-phosphate 1-dehydrogenase: zwf (LG402_10675).
D-Glucono-1,5-lactone 6-phosphate <=> 6-Phospho-D-gluconate. D-Glucono-1,5-lactone 6-phosphate + H2O <=> 6-Phospho-D-gluconate (R02035, EC 3.1.1.31). Catalysed by 6-phosphogluconolactonase: pgl (LG402_05850).
6-Phospho-D-gluconate <=> D-Ribulose 5-phosphate. 6-Phospho-D-gluconate + NADP+ <=> D-Ribulose 5-phosphate + CO2 + NADPH + H+ (R01528, EC 1.1.1.44). Catalysed by 6-phosphogluconate dehydrogenase: gndA (LG402_06255).
6-Phospho-D-gluconate <=> D-Ribulose 5-phosphate. 6-Phospho-D-gluconate + NAD+ <=> D-Ribulose 5-phosphate + CO2 + NADH + H+ (R10221, EC 1.1.1.343). Catalysed by 6-phosphogluconate dehydrogenase: gndA.
beta-D-Glucose 6-phosphate <=> D-Glucono-1,5-lactone 6-phosphate. beta-D-Glucose 6-phosphate + NAD+ <=> D-Glucono-1,5-lactone 6-phosphate + NADH + H+ (R10907, EC 1.1.1.363). Catalysed by glucose-6-phosphate 1-dehydrogenase: zwf.
alpha-D-Glucose 6-phosphate <=> beta-D-Fructose 6-phosphate (R02740, EC 5.3.1.9). Catalysed by glucose-6-phosphate isomerase: pgi.
alpha-D-Glucose 6-phosphate <=> D-Fructose 6-phosphate (R13199, EC 5.3.1.9). Catalysed by glucose-6-phosphate isomerase: pgi.
D-Glucose 1-phosphate <=> D-Glucose 6-phosphate (R08639, EC 5.4.2.2). Catalysed by phosphoglucomutase: pgm.
D-Gluconic acid <=> 6-Phospho-D-gluconate. ATP + D-Gluconic acid <=> ADP + 6-Phospho-D-gluconate (R01737, EC 2.7.1.12). Catalysed by gluconokinase: gntK (LG402_18360).
D-Glucose 6-phosphate <=> D-Fructose 6-phosphate (R00771, EC 5.3.1.9). Catalysed by glucose-6-phosphate isomerase: pgi.
1D-myo-Inositol 3-phosphate <=> myo-Inositol. 1D-myo-Inositol 3-phosphate + H2O <=> myo-Inositol + Orthophosphate (R01187, EC 3.1.3.25). Catalysed by myo-inositol-1(or 4)-monophosphatase: suhB (LG402_13920).
Starch <=> D-Glucose 1-phosphate. Starch + Orthophosphate <=> Amylose + D-Glucose 1-phosphate (R02111, EC 2.4.1.1). Catalysed by glycogen phosphorylase: glgP (LG402_10165), malP (LG402_20735); 4-alpha-glucanotransferase: malQ (LG402_20740).
L-Homoserine <=> O-Succinyl-L-homoserine. Succinyl-CoA + L-Homoserine <=> CoA + O-Succinyl-L-homoserine (R01777, EC 2.3.1.46). Catalysed by homoserine O-succinyltransferase/O-acetyltransferase: metA (LG402_18820).
O-Succinyl-L-homoserine <=> Succinate + L-Cystathionine. O-Succinyl-L-homoserine + L-Cysteine <=> L-Cystathionine + Succinate (R03260, EC 2.5.1.48). Catalysed by cystathionine gamma-synthase: metB (LG402_00450).
Succinate <=> Succinyl-CoA. ATP + Succinate + CoA <=> ADP + Orthophosphate + Succinyl-CoA (R00405, EC 6.2.1.5). Catalysed by succinyl-CoA synthetase alpha subunit: sucD (LG402_05600); succinyl-CoA synthetase beta subunit: sucC (LG402_05595).
Succinate <=> Fumarate. Quinone + Succinate <=> Hydroquinone + Fumarate (R02164, EC 1.3.5.1). Catalysed by succinate dehydrogenase flavoprotein subunit: sdhA (LG402_05575); succinate dehydrogenase iron-sulfur subunit: LG402_05580; succinate dehydrogenase membrane anchor subunit: sdhD (LG402_05570); succinate dehydrogenase flavoprotein subunit: frdA (LG402_02390); succinate dehydrogenase subunit C: frdC (LG402_02380); succinate dehydrogenase subunit D: frdD (LG402_02375).
L-Threonine <=> 2-Oxobutanoate. L-Threonine <=> 2-Oxobutanoate + Ammonia (R00996, EC 4.3.1.19). Catalysed by threonine dehydratase: ilvA.
Penicillin <=> Penicilloic acid. Penicillin + H2O <=> Penicilloic acid (R06363, EC 3.5.2.6). Catalysed by beta-lactamase class A: bla (LG402_10980).
Fe-coproporphyrin III <=> Coproporphyrin III. Fe-coproporphyrin III + 2 H+ <=> Coproporphyrin III + Fe2+ (R11329, EC 4.99.1.9). Catalysed by protoporphyrin/coproporphyrin ferrochelatase: hemH.
Aminofructose 6-phosphate <=> Iminoerythrose 4-phosphate. Aminofructose 6-phosphate + D-Ribose 5-phosphate <=> Iminoerythrose 4-phosphate + Sedoheptulose 7-phosphate (R06590, EC 2.2.1.1). Catalysed by transketolase: tkt.
IMP <=> 1-(5'-Phosphoribosyl)-5-formamido-4-imidazolecarboxamide. IMP + H2O <=> 1-(5'-Phosphoribosyl)-5-formamido-4-imidazolecarboxamide (R01127, EC 3.5.4.10). Catalysed by phosphoribosylaminoimidazolecarboxamide formyltransferase / IMP cyclohydrolase: purH (LG402_18865).
Xanthosine 5'-phosphate <=> Xanthine. Xanthosine 5'-phosphate + Diphosphate <=> Xanthine + 5-Phospho-alpha-D-ribose 1-diphosphate (R02142, EC 2.4.2.22, 2.4.2.8). Catalysed by hypoxanthine phosphoribosyltransferase: hpt (LG402_03935); xanthine phosphoribosyltransferase: gpt (LG402_04895).
Xanthosine 5'-phosphate <=> Xanthosine. Xanthosine 5'-phosphate + H2O <=> Xanthosine + Orthophosphate (R02719, EC 3.1.3.5). Catalysed by 5'/3'-nucleotidase: surE (LG402_16770); 5'-nucleotidase / UDP-sugar diphosphatase: ushA (LG402_16475).
Xanthosine <=> Xanthine. Xanthosine + Orthophosphate <=> Xanthine + alpha-D-Ribose 1-phosphate (R02297, EC 2.4.2.1). Catalysed by purine-nucleoside phosphorylase: deoD (LG402_17830).
L-Asparagine <=> L-Aspartate. ATP + L-Aspartate + Ammonia <=> AMP + Diphosphate + L-Asparagine (R00483, EC 6.3.1.1). Catalysed by aspartate--ammonia ligase: asnA (LG402_20245).
L-Asparagine <=> L-Aspartate. L-Asparagine + H2O <=> L-Aspartate + Ammonia (R00485, EC 3.5.1.1). Catalysed by L-asparaginase: ansB (LG402_06580), ansA (LG402_11330).
Sulfate <=> Adenylyl sulfate. ATP + Sulfate <=> Diphosphate + Adenylyl sulfate (R00529, EC 2.7.7.4). Catalysed by sulfate adenylyltransferase subunit 1: cysN (LG402_16800); sulfate adenylyltransferase subunit 2: cysD (LG402_16805).
N-Acetylornithine <=> L-Ornithine. N-Acetylornithine + H2O <=> Acetate + L-Ornithine (R00669, EC 3.5.1.16). Catalysed by acetylornithine deacetylase: argE (LG402_00510).
Ethanol <=> Acetaldehyde. Ethanol + NAD+ <=> Acetaldehyde + NADH + H+ (R00754, EC 1.1.1.1). Catalysed by acetaldehyde dehydrogenase / alcohol dehydrogenase: adhE (LG402_11255).
5-Phosphoribosylamine <=> 5-Phospho-alpha-D-ribose 1-diphosphate. 5-Phosphoribosylamine + Diphosphate + L-Glutamate <=> L-Glutamine + 5-Phospho-alpha-D-ribose 1-diphosphate + H2O (R01072, EC 2.4.2.14). Catalysed by amidophosphoribosyltransferase: purF (LG402_13390).
L-Leucine <=> 4-Methyl-2-oxopentanoate. L-Leucine + 2-Oxoglutarate <=> 4-Methyl-2-oxopentanoate + L-Glutamate (R01090, EC 2.6.1.42). Catalysed by branched-chain amino acid aminotransferase: LG402_00915.
alpha-D-Glucose <=> beta-D-Glucose (R01602, EC 5.1.3.3). Catalysed by aldose 1-epimerase: galM (LG402_14500).
Apo-[acyl-carrier protein] <=> Acyl-carrier protein. CoA + Apo-[acyl-carrier protein] <=> Adenosine 3',5'-bisphosphate + Acyl-carrier protein (R01625, EC 2.7.8.7). Catalysed by holo-[acyl-carrier protein] synthase: acpS (LG402_14080).
(S)-3-Hydroxybutanoyl-CoA <=> Acetoacetyl-CoA. (S)-3-Hydroxybutanoyl-CoA + NAD+ <=> Acetoacetyl-CoA + NADH + H+ (R01975, EC 1.1.1.35). Catalysed by 3-hydroxyacyl-CoA dehydrogenase / enoyl-CoA hydratase / 3-hydroxybutyryl-CoA epimerase: fadJ (LG402_13500); 3-hydroxyacyl-CoA dehydrogenase / enoyl-CoA hydratase / 3-hydroxybutyryl-CoA epimerase / enoyl-CoA isomerase: fadB (LG402_02150).
(S)-3-Hydroxybutanoyl-CoA <=> Crotonoyl-CoA. (S)-3-Hydroxybutanoyl-CoA <=> Crotonoyl-CoA + H2O (R03026, EC 4.2.1.17). Catalysed by 3-hydroxyacyl-CoA dehydrogenase / enoyl-CoA hydratase / 3-hydroxybutyryl-CoA epimerase: fadJ; 3-hydroxyacyl-CoA dehydrogenase / enoyl-CoA hydratase / 3-hydroxybutyryl-CoA epimerase / enoyl-CoA isomerase: fadB.
5-Phosphoribosylamine <=> 5'-Phosphoribosylglycinamide. ATP + 5-Phosphoribosylamine + Glycine <=> ADP + Orthophosphate + 5'-Phosphoribosylglycinamide (R04144, EC 6.3.4.13). Catalysed by phosphoribosylamine---glycine ligase: purD (LG402_18870).
5'-Phosphoribosylglycinamide <=> 5'-Phosphoribosyl-N-formylglycinamide. 10-Formyltetrahydrofolate + 5'-Phosphoribosylglycinamide <=> Tetrahydrofolate + 5'-Phosphoribosyl-N-formylglycinamide (R04325, EC 2.1.2.2). Catalysed by phosphoribosylglycinamide formyltransferase 1: purN (LG402_11855).
5'-Phosphoribosyl-N-formylglycinamide <=> 2-(Formamido)-N1-(5'-phosphoribosyl)acetamidine. ATP + 5'-Phosphoribosyl-N-formylglycinamide + L-Glutamine + H2O <=> ADP + Orthophosphate + 2-(Formamido)-N1-(5'-phosphoribosyl)acetamidine + L-Glutamate (R04463, EC 6.3.5.3). Catalysed by phosphoribosylformylglycinamidine synthase: purL (LG402_13980).
2-(Formamido)-N1-(5'-phosphoribosyl)acetamidine <=> Aminoimidazole ribotide. ATP + 2-(Formamido)-N1-(5'-phosphoribosyl)acetamidine <=> ADP + Orthophosphate + Aminoimidazole ribotide (R04208, EC 6.3.3.1). Catalysed by phosphoribosylformylglycinamidine cyclo-ligase: purM (LG402_11850).
Aminoimidazole ribotide <=> 5-Carboxyamino-1-(5-phospho-D-ribosyl)imidazole. ATP + Aminoimidazole ribotide + HCO3- <=> ADP + Orthophosphate + 5-Carboxyamino-1-(5-phospho-D-ribosyl)imidazole (R07404, EC 6.3.4.18). Catalysed by 5-(carboxyamino)imidazole ribonucleotide synthase: purK (LG402_16395).
1-(5'-Phosphoribosyl)-5-amino-4-(N-succinocarboxamide)-imidazole <=> 1-(5'-Phosphoribosyl)-5-amino-4-imidazolecarboxamide. 1-(5'-Phosphoribosyl)-5-amino-4-(N-succinocarboxamide)-imidazole <=> Fumarate + 1-(5'-Phosphoribosyl)-5-amino-4-imidazolecarboxamide (R04559, EC 4.3.2.2). Catalysed by adenylosuccinate lyase: purB (LG402_07655).
1-(5'-Phosphoribosyl)-5-amino-4-imidazolecarboxamide <=> 1-(5'-Phosphoribosyl)-5-formamido-4-imidazolecarboxamide. 10-Formyltetrahydrofolate + 1-(5'-Phosphoribosyl)-5-amino-4-imidazolecarboxamide <=> Tetrahydrofolate + 1-(5'-Phosphoribosyl)-5-formamido-4-imidazolecarboxamide (R04560, EC 2.1.2.3). Catalysed by phosphoribosylaminoimidazolecarboxamide formyltransferase / IMP cyclohydrolase: purH.
(2S,3S)-3-Hydroxy-2-methylbutanoyl-CoA <=> 2-Methylacetoacetyl-CoA. (2S,3S)-3-Hydroxy-2-methylbutanoyl-CoA + NAD+ <=> 2-Methylacetoacetyl-CoA + NADH + H+ (R04203, EC 1.1.1.35). Catalysed by 3-hydroxyacyl-CoA dehydrogenase / enoyl-CoA hydratase / 3-hydroxybutyryl-CoA epimerase: fadJ; 3-hydroxyacyl-CoA dehydrogenase / enoyl-CoA hydratase / 3-hydroxybutyryl-CoA epimerase / enoyl-CoA isomerase: fadB.
(2S,3S)-3-Hydroxy-2-methylbutanoyl-CoA <=> 2-Methylbut-2-enoyl-CoA. (2S,3S)-3-Hydroxy-2-methylbutanoyl-CoA <=> 2-Methylbut-2-enoyl-CoA + H2O (R04204, EC 4.2.1.17). Catalysed by 3-hydroxyacyl-CoA dehydrogenase / enoyl-CoA hydratase / 3-hydroxybutyryl-CoA epimerase: fadJ; 3-hydroxyacyl-CoA dehydrogenase / enoyl-CoA hydratase / 3-hydroxybutyryl-CoA epimerase / enoyl-CoA isomerase: fadB.
2-Octaprenyl-3-methyl-5-hydroxy-6-methoxy-1,4-benzoquinone <=> Ubiquinone-8. 2-Octaprenyl-3-methyl-5-hydroxy-6-methoxy-1,4-benzoquinone + S-Adenosyl-L-methionine <=> Ubiquinone-8 + S-Adenosyl-L-homocysteine (R05614, EC 2.1.1.64). Catalysed by 2-polyprenyl-6-hydroxyphenyl methylase / 3-demethylubiquinone-9 3-methyltransferase: ubiG.
Phenyllactate <=> (R)-Phenyllactyl-CoA. (E)-Cinnamoyl-CoA + Phenyllactate <=> trans-Cinnamate + (R)-Phenyllactyl-CoA (R07796, EC 2.8.3.17). Catalysed by cinnamoyl-CoA:phenyllactate CoA-transferase: LG402_18190.
UDP-glucose <=> D-Glucose 1-phosphate. UTP + D-Glucose 1-phosphate <=> Diphosphate + UDP-glucose (R00289, EC 2.7.7.9). Catalysed by UTP--glucose-1-phosphate uridylyltransferase: galU (LG402_11275), galU (LG402_20465).
Sucrose <=> D-Fructose. Sucrose + H2O <=> D-Fructose + D-Glucose (R00801, EC 3.2.1.20). Catalysed by alpha-glucosidase: LG402_19190.
Enzyme N6-(dihydrolipoyl)lysine + NAD+ <=> Enzyme N6-(lipoyl)lysine + NADH + H+ (R07618, EC 1.8.1.4). Catalysed by dihydrolipoyl dehydrogenase: lpdA.

Other genes on the map:
glpE (LG402_19575): thiosulfate sulfurtransferase [K02439; EC 2.8.1.1]
plsX (LG402_07500): phosphate acyltransferase [K03621; EC 2.3.1.274]

Modules complete in this genome:
Valine/isoleucine biosynthesis, pyruvate => valine / 2-oxobutanoate => isoleucine (M00019)
Cysteine biosynthesis, serine => cysteine (M00021)
Shikimate pathway, phosphoenolpyruvate + erythrose-4P => chorismate (M00022)
Phenylalanine biosynthesis, chorismate => phenylpyruvate => phenylalanine (M00024)
Riboflavin biosynthesis, plants and bacteria, GTP => riboflavin/FMN/FAD (M00125)
C10-C20 isoprenoid biosynthesis, bacteria (M00364)
Histidine biosynthesis, PRPP => histidine (M00026)
Glyoxylate cycle (M00012)
Menaquinone biosynthesis, chorismate (+ polyprenyl-PP) => menaquinol (M00116)
Ubiquinone biosynthesis, prokaryotes, chorismate (+ polyprenyl-PP) => ubiquinol (M00117)
Pantothenate biosynthesis, valine/L-aspartate => pantothenate (M00119)
Threonine biosynthesis, aspartate => homoserine => threonine (M00018)
Heme biosynthesis, plants and bacteria, glutamate => heme (M00121)
C5 isoprenoid biosynthesis, non-mevalonate pathway (M00096)
Leucine biosynthesis, 2-oxoisovalerate => 2-oxoisocaproate (M00432)
